1496.897 (emmamglass/PATHGENN): Exchange and demand reactions
Organism: Clostridioides difficile
49 reactions.

Boundary reactions, extracellular, both ways: L-Phenylalanine; Ca2+; Oxaloacetate; BIOT; L-Histidine; Citrate; Deoxycytidine; L-Proline; L-Valine; Phosphate; L-Methionine; L-Tryptophan; L-Glutamate; Citrulline; Mn2+; Tetrathionate; Thiamin; L-Leucine; Fe2+; Cl-; Na+; Mg; Riboflavin; PAN; Co2+; Folate; Adenosine; Pyridoxol; K+; Thyminose; D-Fructose; methymenaquinol 7; H+; Sulfite; H2O; L-Alanine; L-Arginine; L-Asparagine; L-Aspartate; L-Cysteine; L-Glutamine; Glycine; L-Isoleucine; L-Lysine; L-Serine; L-Threonine; L-Tyrosine; D-Glucose.
Boundary reactions, cytosol, leaves the system: Biomass.